Reactions with no subsystem in an organism or community that the file does not name (part 2 of 3)
Subsystem of indra_model (GaloisInc/ASKE-E), a genome-scale metabolic model of an organism or community that the file does not name. It holds 205 reactions.

- MAP2K1(phospho='u') + BRAF(vemurafenib=None, V600='WT', map3k=1, ras=2) ._br_KRAS(activity='active', map3k=2) ._br_KRAS(activity='active', map3k=3) ._br_RAF1(map3k=1, vemurafenib=4, ras=3) ._br_vemurafenib(map3k=4) → BRAF(vemurafenib=None, V600='WT', map3k=1, ras=2) ._br_KRAS(activity='active', map3k=2) ._br_KRAS(activity='active', map3k=3) ._br_RAF1(map3k=1, vemurafenib=4, ras=3) ._br_vemurafenib(map3k=4) + MAP2K1(phospho='p') in the default. BRAF_BRAF_nvemurafenib_phosphorylation_MAP2K1_phospho + BRAF_RAF1_nvemurafenib_phosphorylation_MAP2K1_phospho, no gene assigned.
- KRAS(activity='active', map3k=None) + BRAF(vemurafenib=None, V600='WT', map3k=1, ras=2) ._br_KRAS(activity='active', map3k=2) ._br_RAF1(map3k=1, vemurafenib=None, ras=None) ⇌ BRAF(vemurafenib=None, V600='WT', map3k=1, ras=2) ._br_KRAS(activity='active', map3k=2) ._br_KRAS(activity='active', map3k=3) ._br_RAF1(map3k=1, vemurafenib=None, ras=3) in the default. KRAS_act_RAF1_bind + KRAS_RAF1_dissociate, no gene assigned.
- MAP2K1(phospho='u') + BRAF(vemurafenib=None, V600='WT', map3k=1, ras=2) ._br_KRAS(activity='active', map3k=2) ._br_KRAS(activity='active', map3k=3) ._br_RAF1(map3k=1, vemurafenib=None, ras=3) → BRAF(vemurafenib=None, V600='WT', map3k=1, ras=2) ._br_KRAS(activity='active', map3k=2) ._br_KRAS(activity='active', map3k=3) ._br_RAF1(map3k=1, vemurafenib=None, ras=3) + MAP2K1(phospho='p') in the default. BRAF_BRAF_nvemurafenib_phosphorylation_MAP2K1_phospho + BRAF_RAF1_nvemurafenib_phosphorylation_MAP2K1_phospho + RAF1_BRAF_nvemurafenib_phosphorylation_MAP2K1_phospho, no gene assigned.
- BRAF(vemurafenib=None, V600='WT', map3k=1, ras=2) ._br_BRAF(vemurafenib=None, V600='WT', map3k=1, ras=None) ._br_KRAS(activity='active', map3k=2) ⇌ KRAS(activity='active', map3k=None) + BRAF(vemurafenib=None, V600='WT', map3k=1, ras=None) ._br_BRAF(vemurafenib=None, V600='WT', map3k=1, ras=None) in the default. BRAF_KRAS_dissociate + BRAF_KRAS_act_bind, no gene assigned.
- BRAF(vemurafenib=3, V600='WT', map3k=1, ras=2) ._br_BRAF(vemurafenib=None, V600='WT', map3k=1, ras=None) ._br_KRAS(activity='active', map3k=2) ._br_vemurafenib(map3k=3) ⇌ KRAS(activity='active', map3k=None) + BRAF(vemurafenib=2, V600='WT', map3k=1, ras=None) ._br_BRAF(vemurafenib=None, V600='WT', map3k=1, ras=None) ._br_vemurafenib(map3k=2) in the default. BRAF_KRAS_dissociate + BRAF_KRAS_act_bind, no gene assigned.
- BRAF(vemurafenib=None, V600='WT', map3k=1, ras=2) ._br_BRAF(vemurafenib=3, V600='WT', map3k=1, ras=None) ._br_KRAS(activity='active', map3k=2) ._br_vemurafenib(map3k=3) ⇌ KRAS(activity='active', map3k=None) + BRAF(vemurafenib=2, V600='WT', map3k=1, ras=None) ._br_BRAF(vemurafenib=None, V600='WT', map3k=1, ras=None) ._br_vemurafenib(map3k=2) in the default. BRAF_KRAS_dissociate + BRAF_KRAS_act_bind, no gene assigned.
- BRAF(vemurafenib=None, V600='WT', map3k=1, ras=2) ._br_KRAS(activity='active', map3k=2) ._br_RAF1(map3k=1, vemurafenib=None, ras=None) ⇌ KRAS(activity='active', map3k=None) + BRAF(vemurafenib=None, V600='WT', map3k=1, ras=None) ._br_RAF1(map3k=1, vemurafenib=None, ras=None) in the default. BRAF_KRAS_dissociate + BRAF_KRAS_act_bind, no gene assigned.
- BRAF(vemurafenib=None, V600='WT', map3k=1, ras=2) ._br_KRAS(activity='active', map3k=2) ._br_RAF1(map3k=1, vemurafenib=3, ras=None) ._br_vemurafenib(map3k=3) ⇌ KRAS(activity='active', map3k=None) + BRAF(vemurafenib=None, V600='WT', map3k=1, ras=None) ._br_RAF1(map3k=1, vemurafenib=2, ras=None) ._br_vemurafenib(map3k=2) in the default. BRAF_KRAS_dissociate + BRAF_KRAS_act_bind, no gene assigned.
- BRAF(vemurafenib=3, V600='WT', map3k=1, ras=2) ._br_KRAS(activity='active', map3k=2) ._br_RAF1(map3k=1, vemurafenib=None, ras=None) ._br_vemurafenib(map3k=3) ⇌ KRAS(activity='active', map3k=None) + BRAF(vemurafenib=2, V600='WT', map3k=1, ras=None) ._br_RAF1(map3k=1, vemurafenib=None, ras=None) ._br_vemurafenib(map3k=2) in the default. BRAF_KRAS_dissociate + BRAF_KRAS_act_bind, no gene assigned.
- BRAF(vemurafenib=3, V600='WT', map3k=1, ras=2) ._br_KRAS(activity='active', map3k=2) ._br_RAF1(map3k=1, vemurafenib=4, ras=None) ._br_vemurafenib(map3k=3) ._br_vemurafenib(map3k=4) ⇌ KRAS(activity='active', map3k=None) + BRAF(vemurafenib=2, V600='WT', map3k=1, ras=None) ._br_RAF1(map3k=1, vemurafenib=3, ras=None) ._br_vemurafenib(map3k=2) ._br_vemurafenib(map3k=3) in the default. BRAF_KRAS_dissociate + BRAF_KRAS_act_bind, no gene assigned.
- BRAF(vemurafenib=None, V600='WT', map3k=1, ras=None) ._br_KRAS(activity='active', map3k=2) ._br_RAF1(map3k=1, vemurafenib=None, ras=2) ⇌ KRAS(activity='active', map3k=None) + BRAF(vemurafenib=None, V600='WT', map3k=1, ras=None) ._br_RAF1(map3k=1, vemurafenib=None, ras=None) in the default. KRAS_RAF1_dissociate + KRAS_act_RAF1_bind, no gene assigned.
- BRAF(vemurafenib=None, V600='WT', map3k=1, ras=None) ._br_KRAS(activity='active', map3k=2) ._br_RAF1(map3k=1, vemurafenib=3, ras=2) ._br_vemurafenib(map3k=3) ⇌ KRAS(activity='active', map3k=None) + BRAF(vemurafenib=None, V600='WT', map3k=1, ras=None) ._br_RAF1(map3k=1, vemurafenib=2, ras=None) ._br_vemurafenib(map3k=2) in the default. KRAS_RAF1_dissociate + KRAS_act_RAF1_bind, no gene assigned.
- BRAF(vemurafenib=2, V600='WT', map3k=1, ras=None) ._br_KRAS(activity='active', map3k=3) ._br_RAF1(map3k=1, vemurafenib=None, ras=3) ._br_vemurafenib(map3k=2) ⇌ KRAS(activity='active', map3k=None) + BRAF(vemurafenib=2, V600='WT', map3k=1, ras=None) ._br_RAF1(map3k=1, vemurafenib=None, ras=None) ._br_vemurafenib(map3k=2) in the default. KRAS_RAF1_dissociate + KRAS_act_RAF1_bind, no gene assigned.
- vemurafenib(map3k=None) + BRAF(vemurafenib=None, V600='WT', map3k=1, ras=None) ._br_RAF1(map3k=1, vemurafenib=None, ras=None) ⇌ BRAF(vemurafenib=2, V600='WT', map3k=1, ras=None) ._br_RAF1(map3k=1, vemurafenib=None, ras=None) ._br_vemurafenib(map3k=2) in the default. vemurafenib_BRAF_bind + vemurafenib_BRAF_dissociate, no gene assigned.
- vemurafenib(map3k=None) + BRAF(vemurafenib=2, V600='WT', map3k=1, ras=None) ._br_RAF1(map3k=1, vemurafenib=None, ras=None) ._br_vemurafenib(map3k=2) ⇌ BRAF(vemurafenib=2, V600='WT', map3k=1, ras=None) ._br_RAF1(map3k=1, vemurafenib=3, ras=None) ._br_vemurafenib(map3k=2) ._br_vemurafenib(map3k=3) in the default. vemurafenib_RAF1_bind + vemurafenib_RAF1_dissociate, no gene assigned.
- vemurafenib(map3k=None) + BRAF(vemurafenib=None, V600='WT', map3k=1, ras=None) ._br_RAF1(map3k=1, vemurafenib=2, ras=None) ._br_vemurafenib(map3k=2) ⇌ BRAF(vemurafenib=2, V600='WT', map3k=1, ras=None) ._br_RAF1(map3k=1, vemurafenib=3, ras=None) ._br_vemurafenib(map3k=2) ._br_vemurafenib(map3k=3) in the default. vemurafenib_BRAF_bind + vemurafenib_BRAF_dissociate, no gene assigned.
- BRAF(vemurafenib=2, V600='WT', map3k=1, ras=None) ._br_RAF1(map3k=1, vemurafenib=3, ras=None) ._br_vemurafenib(map3k=2) ._br_vemurafenib(map3k=3) → BRAF(vemurafenib=1, V600='WT', map3k=None, ras=None) ._br_vemurafenib(map3k=1) + RAF1(map3k=None, vemurafenib=1, ras=None) ._br_vemurafenib(map3k=1) in the default. BRAF RAF1 dissociate, no gene assigned.
- BRAF(vemurafenib=1, V600='WT', map3k=None, ras=None) ._br_vemurafenib(map3k=1) + KRAS(activity='active', map3k=1) ._br_RAF1(map3k=None, vemurafenib=None, ras=1) ⇌ BRAF(vemurafenib=2, V600='WT', map3k=1, ras=None) ._br_KRAS(activity='active', map3k=3) ._br_RAF1(map3k=1, vemurafenib=None, ras=3) ._br_vemurafenib(map3k=2) in the default. BRAF_RAF1_KRAS_bind + BRAF_RAF1_dissociate, no gene assigned.
- vemurafenib(map3k=None) + BRAF(vemurafenib=None, V600='WT', map3k=1, ras=None) ._br_KRAS(activity='active', map3k=2) ._br_RAF1(map3k=1, vemurafenib=None, ras=2) ⇌ BRAF(vemurafenib=2, V600='WT', map3k=1, ras=None) ._br_KRAS(activity='active', map3k=3) ._br_RAF1(map3k=1, vemurafenib=None, ras=3) ._br_vemurafenib(map3k=2) in the default. vemurafenib_BRAF_bind + vemurafenib_BRAF_dissociate, no gene assigned.
- MAP2K1(phospho='u') + BRAF(vemurafenib=2, V600='WT', map3k=1, ras=None) ._br_KRAS(activity='active', map3k=3) ._br_RAF1(map3k=1, vemurafenib=None, ras=3) ._br_vemurafenib(map3k=2) → BRAF(vemurafenib=2, V600='WT', map3k=1, ras=None) ._br_KRAS(activity='active', map3k=3) ._br_RAF1(map3k=1, vemurafenib=None, ras=3) ._br_vemurafenib(map3k=2) + MAP2K1(phospho='p') in the default. RAF1 BRAF nvemurafenib phosphorylation MAP2K1 phospho, no gene assigned.
- vemurafenib(map3k=None) + RAF1(map3k=None, vemurafenib=None, ras=None) ⇌ RAF1(map3k=None, vemurafenib=1, ras=None) ._br_vemurafenib(map3k=1) in the default. vemurafenib_RAF1_bind + vemurafenib_RAF1_dissociate, no gene assigned.
- RAF1(map3k=None, vemurafenib=1, ras=None) ._br_vemurafenib(map3k=1) + BRAF(vemurafenib=None, V600='WT', map3k=None, ras=1) ._br_KRAS(activity='active', map3k=1) ⇌ BRAF(vemurafenib=None, V600='WT', map3k=1, ras=2) ._br_KRAS(activity='active', map3k=2) ._br_RAF1(map3k=1, vemurafenib=3, ras=None) ._br_vemurafenib(map3k=3) in the default. BRAF_KRAS_RAF1_bind + BRAF_RAF1_dissociate, no gene assigned.
- vemurafenib(map3k=None) + BRAF(vemurafenib=None, V600='WT', map3k=1, ras=2) ._br_KRAS(activity='active', map3k=2) ._br_RAF1(map3k=1, vemurafenib=3, ras=None) ._br_vemurafenib(map3k=3) ⇌ BRAF(vemurafenib=3, V600='WT', map3k=1, ras=2) ._br_KRAS(activity='active', map3k=2) ._br_RAF1(map3k=1, vemurafenib=4, ras=None) ._br_vemurafenib(map3k=3) ._br_vemurafenib(map3k=4) in the default. vemurafenib_BRAF_bind + vemurafenib_BRAF_dissociate, no gene assigned.
- RAF1(map3k=None, vemurafenib=1, ras=None) ._br_vemurafenib(map3k=1) + BRAF(vemurafenib=2, V600='WT', map3k=None, ras=1) ._br_KRAS(activity='active', map3k=1) ._br_vemurafenib(map3k=2) ⇌ BRAF(vemurafenib=3, V600='WT', map3k=1, ras=2) ._br_KRAS(activity='active', map3k=2) ._br_RAF1(map3k=1, vemurafenib=4, ras=None) ._br_vemurafenib(map3k=3) ._br_vemurafenib(map3k=4) in the default. BRAF_KRAS_RAF1_bind + BRAF_RAF1_dissociate, no gene assigned.
- vemurafenib(map3k=None) + BRAF(vemurafenib=3, V600='WT', map3k=1, ras=2) ._br_KRAS(activity='active', map3k=2) ._br_RAF1(map3k=1, vemurafenib=None, ras=None) ._br_vemurafenib(map3k=3) ⇌ BRAF(vemurafenib=3, V600='WT', map3k=1, ras=2) ._br_KRAS(activity='active', map3k=2) ._br_RAF1(map3k=1, vemurafenib=4, ras=None) ._br_vemurafenib(map3k=3) ._br_vemurafenib(map3k=4) in the default. vemurafenib_RAF1_bind + vemurafenib_RAF1_dissociate, no gene assigned.
- vemurafenib(map3k=None) + BRAF(vemurafenib=None, V600='WT', map3k=1, ras=2) ._br_KRAS(activity='active', map3k=2) ._br_RAF1(map3k=1, vemurafenib=None, ras=None) ⇌ BRAF(vemurafenib=None, V600='WT', map3k=1, ras=2) ._br_KRAS(activity='active', map3k=2) ._br_RAF1(map3k=1, vemurafenib=3, ras=None) ._br_vemurafenib(map3k=3) in the default. vemurafenib_RAF1_bind + vemurafenib_RAF1_dissociate, no gene assigned.
- MAP2K1(phospho='u') + BRAF(vemurafenib=None, V600='WT', map3k=1, ras=2) ._br_KRAS(activity='active', map3k=2) ._br_RAF1(map3k=1, vemurafenib=3, ras=None) ._br_vemurafenib(map3k=3) → BRAF(vemurafenib=None, V600='WT', map3k=1, ras=2) ._br_KRAS(activity='active', map3k=2) ._br_RAF1(map3k=1, vemurafenib=3, ras=None) ._br_vemurafenib(map3k=3) + MAP2K1(phospho='p') in the default. BRAF_BRAF_nvemurafenib_phosphorylation_MAP2K1_phospho + BRAF_RAF1_nvemurafenib_phosphorylation_MAP2K1_phospho, no gene assigned.
- BRAF(vemurafenib=2, V600='WT', map3k=1, ras=None) ._br_RAF1(map3k=1, vemurafenib=None, ras=None) ._br_vemurafenib(map3k=2) → RAF1(map3k=None, vemurafenib=None, ras=None) + BRAF(vemurafenib=1, V600='WT', map3k=None, ras=None) ._br_vemurafenib(map3k=1) in the default. BRAF RAF1 dissociate, no gene assigned.
- RAF1(map3k=None, vemurafenib=None, ras=None) + BRAF(vemurafenib=None, V600='WT', map3k=None, ras=1) ._br_KRAS(activity='active', map3k=1) ⇌ BRAF(vemurafenib=None, V600='WT', map3k=1, ras=2) ._br_KRAS(activity='active', map3k=2) ._br_RAF1(map3k=1, vemurafenib=None, ras=None) in the default. BRAF_KRAS_RAF1_bind + BRAF_RAF1_dissociate, no gene assigned.
- vemurafenib(map3k=None) + BRAF(vemurafenib=None, V600='WT', map3k=1, ras=2) ._br_KRAS(activity='active', map3k=2) ._br_RAF1(map3k=1, vemurafenib=None, ras=None) ⇌ BRAF(vemurafenib=3, V600='WT', map3k=1, ras=2) ._br_KRAS(activity='active', map3k=2) ._br_RAF1(map3k=1, vemurafenib=None, ras=None) ._br_vemurafenib(map3k=3) in the default. vemurafenib_BRAF_bind + vemurafenib_BRAF_dissociate, no gene assigned.
- RAF1(map3k=None, vemurafenib=None, ras=None) + BRAF(vemurafenib=2, V600='WT', map3k=None, ras=1) ._br_KRAS(activity='active', map3k=1) ._br_vemurafenib(map3k=2) ⇌ BRAF(vemurafenib=3, V600='WT', map3k=1, ras=2) ._br_KRAS(activity='active', map3k=2) ._br_RAF1(map3k=1, vemurafenib=None, ras=None) ._br_vemurafenib(map3k=3) in the default. BRAF_KRAS_RAF1_bind + BRAF_RAF1_dissociate, no gene assigned.
- MAP2K1(phospho='u') + BRAF(vemurafenib=3, V600='WT', map3k=1, ras=2) ._br_KRAS(activity='active', map3k=2) ._br_RAF1(map3k=1, vemurafenib=None, ras=None) ._br_vemurafenib(map3k=3) → BRAF(vemurafenib=3, V600='WT', map3k=1, ras=2) ._br_KRAS(activity='active', map3k=2) ._br_RAF1(map3k=1, vemurafenib=None, ras=None) ._br_vemurafenib(map3k=3) + MAP2K1(phospho='p') in the default. RAF1 BRAF nvemurafenib phosphorylation MAP2K1 phospho, no gene assigned.
- MAP2K1(phospho='u') + BRAF(vemurafenib=None, V600='WT', map3k=1, ras=2) ._br_KRAS(activity='active', map3k=2) ._br_RAF1(map3k=1, vemurafenib=None, ras=None) → BRAF(vemurafenib=None, V600='WT', map3k=1, ras=2) ._br_KRAS(activity='active', map3k=2) ._br_RAF1(map3k=1, vemurafenib=None, ras=None) + MAP2K1(phospho='p') in the default. BRAF_BRAF_nvemurafenib_phosphorylation_MAP2K1_phospho + BRAF_RAF1_nvemurafenib_phosphorylation_MAP2K1_phospho + RAF1_BRAF_nvemurafenib_phosphorylation_MAP2K1_phospho, no gene assigned.
- MAP2K1(phospho='u') + BRAF(vemurafenib=2, V600='WT', map3k=1, ras=None) ._br_RAF1(map3k=1, vemurafenib=None, ras=None) ._br_vemurafenib(map3k=2) → BRAF(vemurafenib=2, V600='WT', map3k=1, ras=None) ._br_RAF1(map3k=1, vemurafenib=None, ras=None) ._br_vemurafenib(map3k=2) + MAP2K1(phospho='p') in the default. RAF1 BRAF nvemurafenib phosphorylation MAP2K1 phospho, no gene assigned.
- vemurafenib(map3k=None) + BRAF(vemurafenib=None, V600='WT', map3k=1, ras=None) ._br_RAF1(map3k=1, vemurafenib=None, ras=None) ⇌ BRAF(vemurafenib=None, V600='WT', map3k=1, ras=None) ._br_RAF1(map3k=1, vemurafenib=2, ras=None) ._br_vemurafenib(map3k=2) in the default. vemurafenib_RAF1_bind + vemurafenib_RAF1_dissociate, no gene assigned.
- BRAF(vemurafenib=None, V600='WT', map3k=1, ras=None) ._br_RAF1(map3k=1, vemurafenib=2, ras=None) ._br_vemurafenib(map3k=2) → BRAF(vemurafenib=None, V600='WT', map3k=None, ras=None) + RAF1(map3k=None, vemurafenib=1, ras=None) ._br_vemurafenib(map3k=1) in the default. BRAF RAF1 dissociate, no gene assigned.
- BRAF(vemurafenib=None, V600='WT', map3k=None, ras=None) + KRAS(activity='active', map3k=1) ._br_RAF1(map3k=None, vemurafenib=None, ras=1) ⇌ BRAF(vemurafenib=None, V600='WT', map3k=1, ras=None) ._br_KRAS(activity='active', map3k=2) ._br_RAF1(map3k=1, vemurafenib=None, ras=2) in the default. BRAF_RAF1_KRAS_bind + BRAF_RAF1_dissociate, no gene assigned.
- vemurafenib(map3k=None) + BRAF(vemurafenib=None, V600='WT', map3k=1, ras=None) ._br_KRAS(activity='active', map3k=2) ._br_RAF1(map3k=1, vemurafenib=None, ras=2) ⇌ BRAF(vemurafenib=None, V600='WT', map3k=1, ras=None) ._br_KRAS(activity='active', map3k=2) ._br_RAF1(map3k=1, vemurafenib=3, ras=2) ._br_vemurafenib(map3k=3) in the default. vemurafenib_RAF1_bind + vemurafenib_RAF1_dissociate, no gene assigned.
- MAP2K1(phospho='u') + BRAF(vemurafenib=None, V600='WT', map3k=1, ras=None) ._br_KRAS(activity='active', map3k=2) ._br_RAF1(map3k=1, vemurafenib=3, ras=2) ._br_vemurafenib(map3k=3) → BRAF(vemurafenib=None, V600='WT', map3k=1, ras=None) ._br_KRAS(activity='active', map3k=2) ._br_RAF1(map3k=1, vemurafenib=3, ras=2) ._br_vemurafenib(map3k=3) + MAP2K1(phospho='p') in the default. BRAF_BRAF_nvemurafenib_phosphorylation_MAP2K1_phospho + BRAF_RAF1_nvemurafenib_phosphorylation_MAP2K1_phospho, no gene assigned.
- MAP2K1(phospho='u') + BRAF(vemurafenib=None, V600='WT', map3k=1, ras=None) ._br_KRAS(activity='active', map3k=2) ._br_RAF1(map3k=1, vemurafenib=None, ras=2) → BRAF(vemurafenib=None, V600='WT', map3k=1, ras=None) ._br_KRAS(activity='active', map3k=2) ._br_RAF1(map3k=1, vemurafenib=None, ras=2) + MAP2K1(phospho='p') in the default. BRAF_BRAF_nvemurafenib_phosphorylation_MAP2K1_phospho + BRAF_RAF1_nvemurafenib_phosphorylation_MAP2K1_phospho + RAF1_BRAF_nvemurafenib_phosphorylation_MAP2K1_phospho, no gene assigned.
- MAP2K1(phospho='u') + BRAF(vemurafenib=None, V600='WT', map3k=1, ras=None) ._br_RAF1(map3k=1, vemurafenib=2, ras=None) ._br_vemurafenib(map3k=2) → BRAF(vemurafenib=None, V600='WT', map3k=1, ras=None) ._br_RAF1(map3k=1, vemurafenib=2, ras=None) ._br_vemurafenib(map3k=2) + MAP2K1(phospho='p') in the default. BRAF_BRAF_nvemurafenib_phosphorylation_MAP2K1_phospho + BRAF_RAF1_nvemurafenib_phosphorylation_MAP2K1_phospho, no gene assigned.
- BRAF(vemurafenib=None, V600='WT', map3k=1, ras=None) ._br_RAF1(map3k=1, vemurafenib=None, ras=None) → BRAF(vemurafenib=None, V600='WT', map3k=None, ras=None) + RAF1(map3k=None, vemurafenib=None, ras=None) in the default. BRAF RAF1 dissociate, no gene assigned.
- MAP2K1(phospho='u') + BRAF(vemurafenib=None, V600='WT', map3k=1, ras=None) ._br_RAF1(map3k=1, vemurafenib=None, ras=None) → BRAF(vemurafenib=None, V600='WT', map3k=1, ras=None) ._br_RAF1(map3k=1, vemurafenib=None, ras=None) + MAP2K1(phospho='p') in the default. BRAF_BRAF_nvemurafenib_phosphorylation_MAP2K1_phospho + BRAF_RAF1_nvemurafenib_phosphorylation_MAP2K1_phospho + RAF1_BRAF_nvemurafenib_phosphorylation_MAP2K1_phospho, no gene assigned.
- vemurafenib(map3k=None) + BRAF(vemurafenib=None, V600='WT', map3k=1, ras=None) ._br_BRAF(vemurafenib=None, V600='WT', map3k=1, ras=None) ⇌ BRAF(vemurafenib=2, V600='WT', map3k=1, ras=None) ._br_BRAF(vemurafenib=None, V600='WT', map3k=1, ras=None) ._br_vemurafenib(map3k=2) in the default. vemurafenib_BRAF_bind + vemurafenib_BRAF_dissociate, no gene assigned.
- vemurafenib(map3k=None) + BRAF(vemurafenib=2, V600='WT', map3k=1, ras=None) ._br_BRAF(vemurafenib=None, V600='WT', map3k=1, ras=None) ._br_vemurafenib(map3k=2) ⇌ BRAF(vemurafenib=2, V600='WT', map3k=1, ras=None) ._br_BRAF(vemurafenib=3, V600='WT', map3k=1, ras=None) ._br_vemurafenib(map3k=3) ._br_vemurafenib(map3k=2) in the default. vemurafenib_BRAF_bind + vemurafenib_BRAF_dissociate, no gene assigned.
- BRAF(vemurafenib=2, V600='WT', map3k=1, ras=None) ._br_BRAF(vemurafenib=3, V600='WT', map3k=1, ras=None) ._br_vemurafenib(map3k=3) ._br_vemurafenib(map3k=2) → BRAF(vemurafenib=1, V600='WT', map3k=None, ras=None) ._br_vemurafenib(map3k=1) + BRAF(vemurafenib=1, V600='WT', map3k=None, ras=None) ._br_vemurafenib(map3k=1) in the default. BRAF BRAF dissociate, no gene assigned.
- BRAF(vemurafenib=2, V600='WT', map3k=1, ras=None) ._br_BRAF(vemurafenib=None, V600='WT', map3k=1, ras=None) ._br_vemurafenib(map3k=2) → BRAF(vemurafenib=None, V600='WT', map3k=None, ras=None) + BRAF(vemurafenib=1, V600='WT', map3k=None, ras=None) ._br_vemurafenib(map3k=1) in the default. BRAF BRAF dissociate, no gene assigned.
- MAP2K1(phospho='u') + BRAF(vemurafenib=2, V600='WT', map3k=1, ras=None) ._br_BRAF(vemurafenib=None, V600='WT', map3k=1, ras=None) ._br_vemurafenib(map3k=2) → BRAF(vemurafenib=2, V600='WT', map3k=1, ras=None) ._br_BRAF(vemurafenib=None, V600='WT', map3k=1, ras=None) ._br_vemurafenib(map3k=2) + MAP2K1(phospho='p') in the default. BRAF_BRAF_nvemurafenib_phosphorylation_MAP2K1_phospho + BRAF_RAF1_nvemurafenib_phosphorylation_MAP2K1_phospho, no gene assigned.
- BRAF(vemurafenib=None, V600='WT', map3k=1, ras=None) ._br_BRAF(vemurafenib=None, V600='WT', map3k=1, ras=None) → BRAF(vemurafenib=None, V600='WT', map3k=None, ras=None) + BRAF(vemurafenib=None, V600='WT', map3k=None, ras=None) in the default. BRAF BRAF dissociate, no gene assigned.
- MAP2K1(phospho='u') + BRAF(vemurafenib=None, V600='WT', map3k=1, ras=None) ._br_BRAF(vemurafenib=None, V600='WT', map3k=1, ras=None) → BRAF(vemurafenib=None, V600='WT', map3k=1, ras=None) ._br_BRAF(vemurafenib=None, V600='WT', map3k=1, ras=None) + MAP2K1(phospho='p') in the default. BRAF_BRAF_nvemurafenib_phosphorylation_MAP2K1_phospho + BRAF_RAF1_nvemurafenib_phosphorylation_MAP2K1_phospho, no gene assigned.
- EGF(erbb=None) + EGFR(grb2=1, egfr_ligand=None, erbb=None) ._br_GRB2(sos=2, erbb=1) ._br_SOS1(grb2=2) ⇌ EGF(erbb=1) ._br_EGFR(grb2=2, egfr_ligand=1, erbb=None) ._br_GRB2(sos=3, erbb=2) ._br_SOS1(grb2=3) in the default. EGF_EGFR_bind + EGF_EGFR_dissociate, no gene assigned.
- SOS1(grb2=None) + EGF(erbb=1) ._br_EGFR(grb2=2, egfr_ligand=1, erbb=None) ._br_GRB2(sos=None, erbb=2) ⇌ EGF(erbb=1) ._br_EGFR(grb2=2, egfr_ligand=1, erbb=None) ._br_GRB2(sos=3, erbb=2) ._br_SOS1(grb2=3) in the default. SOS1_GRB2_EGFR_bind + SOS1_GRB2_dissociate, no gene assigned.
- EGF(erbb=1) ._br_EGFR(grb2=3, egfr_ligand=1, erbb=2) ._br_EGFR(grb2=None, egfr_ligand=None, erbb=2) ._br_GRB2(sos=4, erbb=3) ._br_SOS1(grb2=4) ⇌ EGFR(grb2=None, egfr_ligand=None, erbb=None) + EGF(erbb=1) ._br_EGFR(grb2=2, egfr_ligand=1, erbb=None) ._br_GRB2(sos=3, erbb=2) ._br_SOS1(grb2=3) in the default. EGFR_EGFR_dissociate + EGFR_EGFR_EGF_bind, no gene assigned.
- KRAS(activity='inactive', map3k=None) + EGF(erbb=1) ._br_EGFR(grb2=2, egfr_ligand=1, erbb=None) ._br_GRB2(sos=3, erbb=2) ._br_SOS1(grb2=3) → KRAS(activity='active', map3k=None) + EGF(erbb=1) ._br_EGFR(grb2=2, egfr_ligand=1, erbb=None) ._br_GRB2(sos=3, erbb=2) ._br_SOS1(grb2=3) in the default. SOS1 GRB2 activates KRAS activity, no gene assigned.
- EGF(erbb=1) ._br_EGFR(grb2=2, egfr_ligand=1, erbb=None) ._br_GRB2(sos=None, erbb=2) + EGF(erbb=1) ._br_EGFR(grb2=2, egfr_ligand=1, erbb=None) ._br_GRB2(sos=3, erbb=2) ._br_SOS1(grb2=3) ⇌ EGF(erbb=1) ._br_EGF(erbb=2) ._br_EGFR(grb2=4, egfr_ligand=1, erbb=3) ._br_EGFR(grb2=5, egfr_ligand=2, erbb=3) ._br_GRB2(sos=6, erbb=4) ._br_GRB2(sos=None, erbb=5) ._br_SOS1(grb2=6) in the default. EGFR_EGFR_EGF_bind + EGFR_EGFR_dissociate, no gene assigned.
- SOS1(grb2=None) + EGF(erbb=1) ._br_EGF(erbb=2) ._br_EGFR(grb2=4, egfr_ligand=1, erbb=3) ._br_EGFR(grb2=5, egfr_ligand=2, erbb=3) ._br_GRB2(sos=None, erbb=4) ._br_GRB2(sos=None, erbb=5) ⇌ EGF(erbb=1) ._br_EGF(erbb=2) ._br_EGFR(grb2=4, egfr_ligand=1, erbb=3) ._br_EGFR(grb2=5, egfr_ligand=2, erbb=3) ._br_GRB2(sos=6, erbb=4) ._br_GRB2(sos=None, erbb=5) ._br_SOS1(grb2=6) in the default. SOS1_GRB2_EGFR_bind + SOS1_GRB2_dissociate, no gene assigned.
- GRB2(sos=None, erbb=None) + EGF(erbb=1) ._br_EGF(erbb=2) ._br_EGFR(grb2=4, egfr_ligand=1, erbb=3) ._br_EGFR(grb2=None, egfr_ligand=2, erbb=3) ._br_GRB2(sos=5, erbb=4) ._br_SOS1(grb2=5) ⇌ EGF(erbb=1) ._br_EGF(erbb=2) ._br_EGFR(grb2=4, egfr_ligand=1, erbb=3) ._br_EGFR(grb2=5, egfr_ligand=2, erbb=3) ._br_GRB2(sos=6, erbb=4) ._br_GRB2(sos=None, erbb=5) ._br_SOS1(grb2=6) in the default. EGFR_EGFR_GRB2_bind + EGFR_GRB2_dissociate, no gene assigned.
- KRAS(activity='inactive', map3k=None) + EGF(erbb=1) ._br_EGF(erbb=2) ._br_EGFR(grb2=4, egfr_ligand=1, erbb=3) ._br_EGFR(grb2=5, egfr_ligand=2, erbb=3) ._br_GRB2(sos=6, erbb=4) ._br_GRB2(sos=None, erbb=5) ._br_SOS1(grb2=6) → KRAS(activity='active', map3k=None) + EGF(erbb=1) ._br_EGF(erbb=2) ._br_EGFR(grb2=4, egfr_ligand=1, erbb=3) ._br_EGFR(grb2=5, egfr_ligand=2, erbb=3) ._br_GRB2(sos=6, erbb=4) ._br_GRB2(sos=None, erbb=5) ._br_SOS1(grb2=6) in the default. SOS1 GRB2 activates KRAS activity, no gene assigned.
- SOS1(grb2=None) + EGF(erbb=1) ._br_EGF(erbb=2) ._br_EGFR(grb2=4, egfr_ligand=1, erbb=3) ._br_EGFR(grb2=5, egfr_ligand=2, erbb=3) ._br_GRB2(sos=6, erbb=4) ._br_GRB2(sos=None, erbb=5) ._br_SOS1(grb2=6) ⇌ EGF(erbb=1) ._br_EGF(erbb=2) ._br_EGFR(grb2=4, egfr_ligand=1, erbb=3) ._br_EGFR(grb2=5, egfr_ligand=2, erbb=3) ._br_GRB2(sos=6, erbb=4) ._br_GRB2(sos=7, erbb=5) ._br_SOS1(grb2=7) ._br_SOS1(grb2=6) in the default. SOS1_GRB2_EGFR_bind + SOS1_GRB2_dissociate, no gene assigned.
- EGF(erbb=1) ._br_EGFR(grb2=2, egfr_ligand=1, erbb=None) ._br_GRB2(sos=3, erbb=2) ._br_SOS1(grb2=3) + EGF(erbb=1) ._br_EGFR(grb2=2, egfr_ligand=1, erbb=None) ._br_GRB2(sos=3, erbb=2) ._br_SOS1(grb2=3) ⇌ EGF(erbb=1) ._br_EGF(erbb=2) ._br_EGFR(grb2=4, egfr_ligand=1, erbb=3) ._br_EGFR(grb2=5, egfr_ligand=2, erbb=3) ._br_GRB2(sos=6, erbb=4) ._br_GRB2(sos=7, erbb=5) ._br_SOS1(grb2=7) ._br_SOS1(grb2=6) in the default. EGFR_EGFR_EGF_bind + EGFR_EGFR_dissociate, no gene assigned.
- EGF(erbb=1) ._br_EGF(erbb=2) ._br_EGFR(grb2=4, egfr_ligand=1, erbb=3) ._br_EGFR(grb2=None, egfr_ligand=2, erbb=3) ._br_GRB2(sos=5, erbb=4) ._br_SOS1(grb2=5) + GRB2(sos=1, erbb=None) ._br_SOS1(grb2=1) ⇌ EGF(erbb=1) ._br_EGF(erbb=2) ._br_EGFR(grb2=4, egfr_ligand=1, erbb=3) ._br_EGFR(grb2=5, egfr_ligand=2, erbb=3) ._br_GRB2(sos=6, erbb=4) ._br_GRB2(sos=7, erbb=5) ._br_SOS1(grb2=7) ._br_SOS1(grb2=6) in the default. EGFR_EGFR_GRB2_bind + EGFR_GRB2_dissociate, no gene assigned.
- KRAS(activity='inactive', map3k=None) + EGF(erbb=1) ._br_EGF(erbb=2) ._br_EGFR(grb2=4, egfr_ligand=1, erbb=3) ._br_EGFR(grb2=5, egfr_ligand=2, erbb=3) ._br_GRB2(sos=6, erbb=4) ._br_GRB2(sos=7, erbb=5) ._br_SOS1(grb2=7) ._br_SOS1(grb2=6) → KRAS(activity='active', map3k=None) + EGF(erbb=1) ._br_EGF(erbb=2) ._br_EGFR(grb2=4, egfr_ligand=1, erbb=3) ._br_EGFR(grb2=5, egfr_ligand=2, erbb=3) ._br_GRB2(sos=6, erbb=4) ._br_GRB2(sos=7, erbb=5) ._br_SOS1(grb2=7) ._br_SOS1(grb2=6) in the default. SOS1 GRB2 activates KRAS activity, no gene assigned.
- EGF(erbb=None) + EGF(erbb=1) ._br_EGFR(grb2=3, egfr_ligand=1, erbb=2) ._br_EGFR(grb2=4, egfr_ligand=None, erbb=2) ._br_GRB2(sos=5, erbb=3) ._br_GRB2(sos=6, erbb=4) ._br_SOS1(grb2=6) ._br_SOS1(grb2=5) ⇌ EGF(erbb=1) ._br_EGF(erbb=2) ._br_EGFR(grb2=4, egfr_ligand=1, erbb=3) ._br_EGFR(grb2=5, egfr_ligand=2, erbb=3) ._br_GRB2(sos=6, erbb=4) ._br_GRB2(sos=7, erbb=5) ._br_SOS1(grb2=7) ._br_SOS1(grb2=6) in the default. EGF_EGFR_bind + EGF_EGFR_dissociate, no gene assigned.
- EGF(erbb=None) + EGF(erbb=1) ._br_EGFR(grb2=3, egfr_ligand=1, erbb=2) ._br_EGFR(grb2=4, egfr_ligand=None, erbb=2) ._br_GRB2(sos=5, erbb=3) ._br_GRB2(sos=None, erbb=4) ._br_SOS1(grb2=5) ⇌ EGF(erbb=1) ._br_EGF(erbb=2) ._br_EGFR(grb2=4, egfr_ligand=1, erbb=3) ._br_EGFR(grb2=5, egfr_ligand=2, erbb=3) ._br_GRB2(sos=6, erbb=4) ._br_GRB2(sos=None, erbb=5) ._br_SOS1(grb2=6) in the default. EGF_EGFR_bind + EGF_EGFR_dissociate, no gene assigned.
- EGF(erbb=None) + EGF(erbb=1) ._br_EGFR(grb2=3, egfr_ligand=1, erbb=2) ._br_EGFR(grb2=4, egfr_ligand=None, erbb=2) ._br_GRB2(sos=5, erbb=4) ._br_GRB2(sos=None, erbb=3) ._br_SOS1(grb2=5) ⇌ EGF(erbb=1) ._br_EGF(erbb=2) ._br_EGFR(grb2=4, egfr_ligand=1, erbb=3) ._br_EGFR(grb2=5, egfr_ligand=2, erbb=3) ._br_GRB2(sos=6, erbb=4) ._br_GRB2(sos=None, erbb=5) ._br_SOS1(grb2=6) in the default. EGF_EGFR_bind + EGF_EGFR_dissociate, no gene assigned.
- EGF(erbb=1) ._br_EGF(erbb=2) ._br_EGFR(grb2=4, egfr_ligand=1, erbb=3) ._br_EGFR(grb2=None, egfr_ligand=2, erbb=3) ._br_GRB2(sos=None, erbb=4) + GRB2(sos=1, erbb=None) ._br_SOS1(grb2=1) ⇌ EGF(erbb=1) ._br_EGF(erbb=2) ._br_EGFR(grb2=4, egfr_ligand=1, erbb=3) ._br_EGFR(grb2=5, egfr_ligand=2, erbb=3) ._br_GRB2(sos=6, erbb=4) ._br_GRB2(sos=None, erbb=5) ._br_SOS1(grb2=6) in the default. EGFR_EGFR_GRB2_bind + EGFR_GRB2_dissociate, no gene assigned.
- EGFR(grb2=1, egfr_ligand=None, erbb=None) ._br_GRB2(sos=None, erbb=1) + EGF(erbb=1) ._br_EGFR(grb2=2, egfr_ligand=1, erbb=None) ._br_GRB2(sos=3, erbb=2) ._br_SOS1(grb2=3) ⇌ EGF(erbb=1) ._br_EGFR(grb2=3, egfr_ligand=1, erbb=2) ._br_EGFR(grb2=4, egfr_ligand=None, erbb=2) ._br_GRB2(sos=5, erbb=3) ._br_GRB2(sos=None, erbb=4) ._br_SOS1(grb2=5) in the default. EGFR_EGFR_EGF_bind + EGFR_EGFR_dissociate, no gene assigned.